Pathway: Valine, leucine and isoleucine biosynthesis - Delftia sp. HK171
KEGG pathway dhk00290
Organism: Delftia sp. HK171 (Prokaryotes > Bacteria > Betaproteobacteria > Delftia)
The steps and any description are KEGG's general ones. This genome's genes are matched to them by orthology.
Class: Metabolism > Amino acid metabolism

Valine/isoleucine biosynthesis, pyruvate => valine / 2-oxobutanoate => isoleucine (module M00019, complete in this genome)
1) Pyruvate => (S)-2-Acetolactate. (S)-2-Acetolactate + CO2 <=> 2 Pyruvate (R00226, EC 2.2.1.6). Catalysed by acetolactate synthase I/II/III large subunit: BO996_04880, BO996_05185, BO996_22275; acetolactate synthase I/III small subunit: BO996_22270.
2) (S)-2-Acetolactate <=> 3-Hydroxy-3-methyl-2-oxobutanoic acid (R05071, EC 1.1.1.86). Catalysed by ketol-acid reductoisomerase: BO996_22265.
3) 3-Hydroxy-3-methyl-2-oxobutanoic acid <=> (R)-2,3-Dihydroxy-3-methylbutanoate. (R)-2,3-Dihydroxy-3-methylbutanoate + NADP+ <=> 3-Hydroxy-3-methyl-2-oxobutanoic acid + NADPH + H+ (R04440, EC 1.1.1.86). Catalysed by ketol-acid reductoisomerase: BO996_22265.
* Alternative to steps 2-3: (S)-2-Acetolactate => (R)-2,3-Dihydroxy-3-methylbutanoate. (R)-2,3-Dihydroxy-3-methylbutanoate + NADP+ <=> (S)-2-Acetolactate + NADPH + H+ (R04439, EC 1.1.1.86). Catalysed by ketol-acid reductoisomerase: BO996_22265.
4) (R)-2,3-Dihydroxy-3-methylbutanoate => 3-Methyl-2-oxobutanoic acid. (R)-2,3-Dihydroxy-3-methylbutanoate <=> 3-Methyl-2-oxobutanoic acid + H2O (R04441, EC 4.2.1.9). Catalysed by dihydroxy-acid dehydratase: BO996_11445, BO996_12705, BO996_13850.
5) 3-Methyl-2-oxobutanoic acid => L-Valine. L-Valine + 2-Oxoglutarate <=> 3-Methyl-2-oxobutanoic acid + L-Glutamate (R01214, EC 2.6.1.42). Catalysed by branched-chain amino acid aminotransferase: BO996_01390.
6) New starting compound: 2-Oxobutanoate => (S)-2-Aceto-2-hydroxybutanoate. Pyruvate + 2-Oxobutanoate <=> (S)-2-Aceto-2-hydroxybutanoate + CO2 (R08648, EC 2.2.1.6). Catalysed by acetolactate synthase I/II/III large subunit: BO996_04880, BO996_05185, BO996_22275; acetolactate synthase I/III small subunit: BO996_22270.
7) (S)-2-Aceto-2-hydroxybutanoate <=> (R)-3-Hydroxy-3-methyl-2-oxopentanoate (R05069, EC 1.1.1.86). Catalysed by ketol-acid reductoisomerase: BO996_22265.
8) (R)-3-Hydroxy-3-methyl-2-oxopentanoate <=> (R)-2,3-Dihydroxy-3-methylpentanoate. (R)-2,3-Dihydroxy-3-methylpentanoate + NADP+ <=> (R)-3-Hydroxy-3-methyl-2-oxopentanoate + NADPH + H+ (R05068, EC 1.1.1.86). Catalysed by ketol-acid reductoisomerase: BO996_22265.
9) (R)-2,3-Dihydroxy-3-methylpentanoate => (S)-3-Methyl-2-oxopentanoic acid. (R)-2,3-Dihydroxy-3-methylpentanoate <=> (S)-3-Methyl-2-oxopentanoic acid + H2O (R05070, EC 4.2.1.9). Catalysed by dihydroxy-acid dehydratase: BO996_11445, BO996_12705, BO996_13850.
10) (S)-3-Methyl-2-oxopentanoic acid => L-Isoleucine. L-Isoleucine + 2-Oxoglutarate <=> (S)-3-Methyl-2-oxopentanoic acid + L-Glutamate (R02199, EC 2.6.1.42). Catalysed by branched-chain amino acid aminotransferase: BO996_01390.

Leucine biosynthesis, 2-oxoisovalerate => 2-oxoisocaproate (module M00432, complete in this genome)
1) 3-Methyl-2-oxobutanoic acid + Acetyl-CoA => alpha-Isopropylmalate. alpha-Isopropylmalate + CoA <=> Acetyl-CoA + 3-Methyl-2-oxobutanoic acid + H2O (R01213, EC 2.3.3.13). Catalysed by 2-isopropylmalate synthase: BO996_22250, BO996_22255, BO996_24545.
2) alpha-Isopropylmalate <=> (2R,3S)-3-Isopropylmalate. alpha-Isopropylmalate <=> 2-Isopropylmaleate + H2O (R03968, EC 4.2.1.33). Catalysed by 3-isopropylmalate/(R)-2-methylmalate dehydratase large subunit: BO996_24175; 3-isopropylmalate/(R)-2-methylmalate dehydratase small subunit: BO996_24185. Then: (2R,3S)-3-Isopropylmalate <=> 2-Isopropylmaleate + H2O (R04001, EC 4.2.1.33). Catalysed by 3-isopropylmalate/(R)-2-methylmalate dehydratase large subunit: BO996_24175; 3-isopropylmalate/(R)-2-methylmalate dehydratase small subunit: BO996_24185.
3) (2R,3S)-3-Isopropylmalate => 4-Methyl-2-oxopentanoate. (2R,3S)-3-Isopropylmalate + NAD+ <=> (2S)-2-Isopropyl-3-oxosuccinate + NADH + H+ (R04426, EC 1.1.1.85). Catalysed by 3-isopropylmalate dehydrogenase: BO996_24190. Then: 4-Methyl-2-oxopentanoate + CO2 <=> (2S)-2-Isopropyl-3-oxosuccinate (R01652). Non-enzymatic.

Isoleucine biosynthesis, pyruvate => 2-oxobutanoate (module M00535, partly present)
1) Pyruvate => (R)-2-Methylmalate. Reaction R07399. No gene is listed for this step.
2) (R)-2-Methylmalate => 2-Methylmaleate. (R)-2-Methylmalate <=> 2-Methylmaleate + H2O (R03896, EC 4.2.1.35). Catalysed by 3-isopropylmalate/(R)-2-methylmalate dehydratase large subunit: BO996_24175; 3-isopropylmalate/(R)-2-methylmalate dehydratase small subunit: BO996_24185.
3) 2-Methylmaleate => D-erythro-3-Methylmalate. 2-Methylmaleate + H2O <=> D-erythro-3-Methylmalate (R03898, EC 4.2.1.35). Catalysed by 3-isopropylmalate/(R)-2-methylmalate dehydratase large subunit: BO996_24175; 3-isopropylmalate/(R)-2-methylmalate dehydratase small subunit: BO996_24185.
4) D-erythro-3-Methylmalate => 2-Oxobutanoate. 2-Oxobutanoate + CO2 + NADH + H+ <=> D-erythro-3-Methylmalate + NAD+ (R00994, EC 1.1.1.85). Catalysed by 3-isopropylmalate dehydrogenase: BO996_24190.

Further reactions
* L-Threonine => 2-Oxobutanoate. L-Threonine <=> 2-Oxobutanoate + Ammonia (R00996, EC 4.3.1.19). Catalysed by threonine dehydratase: BO996_02415; L-serine/L-threonine ammonia-lyase: BO996_16210.
* 3-Methyl-2-oxobutanoic acid <=> L-Valine. L-Valine + Pyruvate <=> 3-Methyl-2-oxobutanoic acid + L-Alanine (R01215, EC 2.6.1.66). Catalysed by alanine-synthesizing transaminase: BO996_24100.
* L-Leucine <=> 4-Methyl-2-oxopentanoate. L-Leucine + 2-Oxoglutarate <=> 4-Methyl-2-oxopentanoate + L-Glutamate (R01090, EC 2.6.1.42). Catalysed by branched-chain amino acid aminotransferase: BO996_01390.

Modules complete in this genome
* Valine/isoleucine biosynthesis, pyruvate => valine / 2-oxobutanoate => isoleucine (M00019)
* Isoleucine biosynthesis, threonine => 2-oxobutanoate => isoleucine (M00570)
* Leucine biosynthesis, 2-oxoisovalerate => 2-oxoisocaproate (M00432)
